Cyanoamino acid metabolism in Neisseria meningitidis LNP21362
Subsystem of 1386087.3 (emmamglass/PATHGENN), a genome-scale metabolic model of Neisseria meningitidis LNP21362. It holds 3 reactions and 2 genes.
The model file names no subsystems; reactions are grouped by the subsystem or pathway that their identifiers have in BiGG, VMH, KEGG or MetaCyc, so a group may be only a fragment of its pathway.
Gene identifiers with a prefix, such as pse:NH8B_1273, appear to be sequence matches in KEGG and can belong to other species.

reaction | equation | compartment | EC | gene rule | PMID
rxn15410_c: alpha-Aminopropiononitrile aminohydrolase | alpha-Aminopropiononitrile + 2 H2O + H+ <=> NH3 + D-Alanine | cytosol | 3.5.5.1 | pse:NH8B_1273 | -
rxn15274_c: gamma-Amino-gamma-cyanobutanoate aminohydrolase | 4-Amino-4-cyanobutanoic acid + 2 H2O <=> D-Glutamate + NH3 | cytosol | 3.5.5.1 | pse:NH8B_1273 | -
rxn02791_c: (5-Glutamyl)-peptide:amino-acid 5-glutamyltransferase | L-3-Cyanoalanine + L-Glutamate <=> gamma-Glutamyl-beta-cyanoalanine + H2O | cytosol | 2.3.2.2 | nme:NMB1057 | -